GCF_016697325.1 (pascalaldo/bigg_models_data): Alternate Carbon Metabolism
Organism: an organism or community that the file does not name
85 reactions and 118 genes.
The model file names no subsystems; reactions are grouped by the subsystem or pathway that their identifiers have in BiGG, VMH, KEGG or MetaCyc, so a group may be only a fragment of its pathway.

reaction | equation | compartment | EC | gene rule | PMID
1,3-propanediol dehydrogenase | 3-Hydroxypropanal + H+ + NADPH <=> 1,3-Propanediol + NADP+ | cytosol | - | CLOINNGCF_016697325_19640 | -
Arbutin 6-phosphate glucohydrolase | Arbutin 6-phosphate + H2O => D-Glucose 6-phosphate + Hydroquinone | cytosol | 3.2.1.86 | CLOINNGCF_016697325_02020 or CLOINNGCF_016697325_03720 or CLOINNGCF_016697325_09015 or CLOINNGCF_016697325_11575 or CLOINNGCF_016697325_14455 or (CLOINNGCF_016697325_03720 and CLOINNGCF_016697325_11575) | -
Phosphoglucomutase | D-Glucose 1-phosphate <=> D-Glucose 6-phosphate | cytosol | 5.4.2.2, 5.4.2.5, 5.4.2.8 | CLOINNGCF_016697325_08940 or CLOINNGCF_016697325_11535 or CLOINNGCF_016697325_12425 or CLOINNGCF_016697325_16755 | -
Acetyl-CoA:acetoacetyl-CoA transferase | Acetoacetate + Acetyl-CoA => Acetoacetyl-CoA + Acetate | cytosol | 2.8.3.8, 2.8.3.9 | CLOINNGCF_016697325_12555 | -
N-acetylmuramate 6-phosphate hydrolase | N-acetylmuramate 6-phosphate + H2O => N-Acetyl-D-glucosamine 6-phosphate + D-Lactate | cytosol | 4.2.1.126 | CLOINNGCF_016697325_10360 | -
N-acetylglucosamine-6-phosphate deacetylase | N-Acetyl-D-glucosamine 6-phosphate + H2O => Acetate + D-Glucosamine 6-phosphate | cytosol | 3.5.1.25 | CLOINNGCF_016697325_04955 or CLOINNGCF_016697325_09670 or CLOINNGCF_016697325_10065 or CLOINNGCF_016697325_12380 | -
Glucosamine-6-phosphate deaminase | D-Glucosamine 6-phosphate + H2O => D-Fructose 6-phosphate + Ammonium | cytosol | 3.5.99.6 | CLOINNGCF_016697325_04930 or CLOINNGCF_016697325_10080 or CLOINNGCF_016697325_14035 | -
D-fructose 6-phosphate phosphatase | D-Fructose 6-phosphate + H2O => D-Fructose + Phosphate | cytosol | - | CLOINNGCF_016697325_02630 or CLOINNGCF_016697325_04915 or CLOINNGCF_016697325_06260 or CLOINNGCF_016697325_06865 or CLOINNGCF_016697325_08940 or CLOINNGCF_016697325_09050 | -
Hexokinase (D-fructose:ATP) | ATP + D-Fructose => ADP + D-Fructose 6-phosphate + H+ | cytosol | 2.7.1.1, 2.7.1.4 | CLOINNGCF_016697325_16495 | -
Mannitol-1-phosphate 5-dehydrogenase | D-Mannitol 1-phosphate + NAD+ <=> D-Fructose 6-phosphate + H+ + NADH | cytosol | 1.1.1.17 | CLOINNGCF_016697325_07975 or CLOINNGCF_016697325_07980 or CLOINNGCF_016697325_08100 or CLOINNGCF_016697325_19450 | -
Mannose-6-phosphate isomerase | D-Mannose 6-phosphate <=> D-Fructose 6-phosphate | cytosol | 5.3.1.8 | CLOINNGCF_016697325_15350 or CLOINNGCF_016697325_15535 or CLOINNGCF_016697325_19345 | -
Sorbitol-6-phosphate dehydrogenase | NAD+ + D-Sorbitol 6-phosphate <=> D-Fructose 6-phosphate + H+ + NADH | cytosol | 1.1.1.140 | CLOINNGCF_016697325_11735 | -
N-acetylmannosamine 6-phosphate epimerase | N-Acetyl-D-mannosamine 6-phosphate <=> N-Acetyl-D-glucosamine 6-phosphate | cytosol | 5.1.3.9 | CLOINNGCF_016697325_06020 or CLOINNGCF_016697325_06730 or CLOINNGCF_016697325_10060 | -
N-Acetylneuraminate lyase | N-Acetylneuraminate => N-Acetyl-D-mannosamine + Pyruvate | cytosol | 4.1.3.3 | - | -
Adenosine hydrolase | Adenosine + H2O => Adenine + D-Ribose | cytosol | 3.2.2.1, 3.2.2.7, 3.2.2.8 | CLOINNGCF_016697325_13985 | -
Ribokinase | ATP + D-Ribose => ADP + H+ + Alpha-D-Ribose 5-phosphate | cytosol | 2.7.1.15 | CLOINNGCF_016697325_08725 or CLOINNGCF_016697325_13990 | -
Phosphopentomutase | Alpha-D-Ribose 1-phosphate <=> Alpha-D-Ribose 5-phosphate | cytosol | 5.4.2.2, 5.4.2.7 | CLOINNGCF_016697325_18230 | -
Ribose 5-phosphate phosphatase | H2O + Alpha-D-Ribose 5-phosphate => Phosphate + D-Ribose | cytosol | - | CLOINNGCF_016697325_02630 or CLOINNGCF_016697325_04915 or CLOINNGCF_016697325_06865 or CLOINNGCF_016697325_08940 or CLOINNGCF_016697325_09050 | -
Alcohol dehydrogenase (butanol) | Butanol + NAD+ <=> Butanal + H+ + NADH | cytosol | 1.1.1.- | - | -
Allantoate amidohydrolase | Allantoate + 2 H2O + 2 H+ => CO2 + 2 Ammonium + (-)-Ureidoglycolate | cytosol | 3.5.3.9 | CLOINNGCF_016697325_14270 | -
L-ascorbate 6-phosphate lactonase | L-ascorbate-6-phosphate + H2O => 3-keto-L-gulonate-6-phosphate + H+ | cytosol | 3.1.1.- | CLOINNGCF_016697325_08410 | -
3-keto-L-gulonate 6-phosphate decarboxylase | 3-keto-L-gulonate-6-phosphate + H+ => CO2 + L-Xylulose 5-phosphate | cytosol | 4.1.1.85 | - | -
L-xylulose 5-phosphate 3-epimerase | L-Xylulose 5-phosphate => L-Ribulose 5-phosphate | cytosol | 5.-.-.-, 5.1.3.22 | CLOINNGCF_016697325_08380 | -
L-ribulose-phosphate 4-epimerase | L-Ribulose 5-phosphate <=> D-Xylulose 5-phosphate | cytosol | 5.1.3.4 | CLOINNGCF_016697325_06415 or CLOINNGCF_016697325_08385 or CLOINNGCF_016697325_11610 | -
6-phospho-beta-glucosidase | 6-Phospho-beta-D-glucosyl-(1,4)-D-glucose + H2O => D-Glucose 6-phosphate + D-Glucose | cytosol | - | CLOINNGCF_016697325_02020 or CLOINNGCF_016697325_03720 or CLOINNGCF_016697325_11575 or CLOINNGCF_016697325_14455 | -
3,5-cyclic-nucleotide phosphodiesterase | Cyclic diguanosine monophosphate + H2O => 5-Phosphoguanylyl(3->5)guanosine + H+ | cytosol | - | CLOINNGCF_016697325_03160 or CLOINNGCF_016697325_03395 or CLOINNGCF_016697325_03940 or CLOINNGCF_016697325_05030 or CLOINNGCF_016697325_06370 or CLOINNGCF_016697325_06855 or CLOINNGCF_016697325_07105 or CLOINNGCF_016697325_14770 or CLOINNGCF_016697325_18030 or CLOINNGCF_016697325_18035 | -
Cytidine hydrolase | Cytidine + H2O => Cytosine + D-Ribose | cytosol | 3.2.2.3, 3.2.2.8 | CLOINNGCF_016697325_13985 | -
Diacetylchitobiose-6-phosphate hydrolase | Diacetylchitobiose-6-phosphate + H2O => N-Acetyl-D-glucosamine 6-phosphate + N-Acetyl-D-glucosamine | cytosol | - | CLOINNGCF_016697325_10385 | -
Deoxyribokinase | ATP + Deoxyribose => 2-Deoxy-D-ribose 5-phosphate + ADP + H+ | cytosol | 2.7.1.15 | CLOINNGCF_016697325_13990 | -
Deoxyribose-phosphate aldolase | 2-Deoxy-D-ribose 5-phosphate => Acetaldehyde + Glyceraldehyde 3-phosphate | cytosol | 4.1.2.4 | CLOINNGCF_016697325_15245 or CLOINNGCF_016697325_15390 or CLOINNGCF_016697325_15430 | -
Aldehyde dehydrogenase (acetaldehyde, NAD) | Acetaldehyde + H2O + NAD+ => Acetate + 2 H+ + NADH | cytosol | 1.2.1.3, 1.2.1.5 | CLOINNGCF_016697325_04050 | -
Aldehyde dehydrogenase (acetaldehyde, NADP) | Acetaldehyde + H2O + NADP+ => Acetate + 2 H+ + NADPH | cytosol | 1.2.1.-, 1.2.1.4, 1.2.1.5 | CLOINNGCF_016697325_19640 | -
Glyceraldehyde-3-phosphate phosphatase | Glyceraldehyde 3-phosphate + H2O => D-Glyceraldehyde + Phosphate | cytosol | - | CLOINNGCF_016697325_08940 | -
Alcohol dehydrogenase (glycerol) | D-Glyceraldehyde + H+ + NADH <=> Glycerol + NAD+ | cytosol | 1.1.1.21, 1.1.1.72 | CLOINNGCF_016697325_09305 or CLOINNGCF_016697325_11370 | -
Glycerol dehydrogenase | Glycerol + NAD+ => Dihydroxyacetone + H+ + NADH | cytosol | 1.1.1.6 | CLOINNGCF_016697325_15055 | -
Dihydroxyacetone phosphotransferase | Dihydroxyacetone + Phosphoenolpyruvate => Dihydroxyacetone phosphate + Pyruvate | cytosol | 2.7.1.121 | CLOINNGCF_016697325_09770 or (CLOINNGCF_016697325_09320 and CLOINNGCF_016697325_09765) or (CLOINNGCF_016697325_09320 and CLOINNGCF_016697325_15955) or (CLOINNGCF_016697325_05885 and CLOINNGCF_016697325_09315 and CLOINNGCF_016697325_13790) | -
Alkaline phosphatase | Dihydroxyacetone phosphate + H2O => Dihydroxyacetone + Phosphate | cytosol | 3.1.3.1, 3.1.3.2 | CLOINNGCF_016697325_08940 | -
L-fuculose 1-phosphate aldolase | L-Fuculose 1-phosphate <=> Dihydroxyacetone phosphate + L-Lactaldehyde | cytosol | 4.1.2.17 | CLOINNGCF_016697325_09330 or CLOINNGCF_016697325_13710 or CLOINNGCF_016697325_16895 | -
Glycerol-3-phosphate dehydrogenase (NADP) | Glycerol 3-phosphate + NADP+ <=> Dihydroxyacetone phosphate + H+ + NADPH | cytosol | 1.1.1.94 | CLOINNGCF_016697325_00220 or CLOINNGCF_016697325_13805 | -
Tagatose-bisphosphate aldolase | D-Tagatose 1,6-biphosphate <=> Dihydroxyacetone phosphate + Glyceraldehyde 3-phosphate | cytosol | 4.1.2.40 | CLOINNGCF_016697325_11710 or CLOINNGCF_016697325_16885 or (CLOINNGCF_016697325_11710 and CLOINNGCF_016697325_19190) | -
Lactaldehyde dehydrogenase | H2O + L-Lactaldehyde + NAD+ => 2 H+ + L-Lactate + NADH | cytosol | 1.2.1.22 | CLOINNGCF_016697325_04050 | -
Lacaldehyde reductase (S-propane-1,2-diol forming) | H+ + L-Lactaldehyde + NADH <=> (S)-Propane-1,2-diol + NAD+ | cytosol | 1.1.1.77 | CLOINNGCF_016697325_11370 | -
Propanediol dehydratase | (S)-Propane-1,2-diol => H2O + Propanal | cytosol | 4.2.1.28 | - | -
Aldehyde dehydrogenase (propanal, NADP) | H2O + NADP+ + Propanal => 2 H+ + NADPH + Propionate (n-C3:0) | cytosol | - | CLOINNGCF_016697325_19640 | -
Propionate kinase | ADP + Propanoyl phosphate <=> ATP + Propionate (n-C3:0) | cytosol | 2.7.2.15 | CLOINNGCF_016697325_20515 | -
Glycerol kinase | ATP + Glycerol => ADP + Glycerol 3-phosphate + H+ | cytosol | 2.7.1.30 | CLOINNGCF_016697325_01790 | -
Glycerol-3-phosphatase | Glycerol 3-phosphate + H2O => Glycerol + Phosphate | cytosol | 3.1.3.2, 3.1.3.21 | CLOINNGCF_016697325_02630 or CLOINNGCF_016697325_09050 | -
Phosphopentomutase 2 (deoxyribose) | 2-Deoxy-D-ribose 1-phosphate <=> 2-Deoxy-D-ribose 5-phosphate | cytosol | 5.4.2.7 | CLOINNGCF_016697325_18230 | -
D-fructose 1-phosphate phosphatase | D-Fructose 1-phosphate + H2O => D-Fructose + Phosphate | cytosol | - | CLOINNGCF_016697325_02630 or CLOINNGCF_016697325_04915 or CLOINNGCF_016697325_06865 or CLOINNGCF_016697325_08940 | -
Beta-fructofuranosidase | H2O + Sucrose 6-phosphate => D-Fructose + D-Glucose 6-phosphate | cytosol | 3.2.1.26 | CLOINNGCF_016697325_16500 | -
Fructose-1-phosphate kinase | ATP + D-Fructose 1-phosphate => ADP + D-Fructose 1,6-bisphosphate + H+ | cytosol | 2.7.1.56 | CLOINNGCF_016697325_15545 or CLOINNGCF_016697325_16425 | -
Aldose-1-epimerase | Beta D-Galactose => D-Galactose | periplasm | 5.1.3.3 | CLOINNGCF_016697325_15635 | -
A-galactosidase (melibiose) | H2O + Melibiose => D-Galactose + D-Glucose | cytosol | 3.2.1.22 | CLOINNGCF_016697325_17075 | -
Galactokinase | ATP + D-Galactose <=> ADP + Alpha-D-Galactose 1-phosphate + H+ | cytosol | 2.7.1.6 | CLOINNGCF_016697325_15630 | -
Galactitol-1-phosphate dehydrogenase | Galactitol 1-phosphate + NAD+ <=> H+ + NADH + D-Tagatose 6-phosphate | cytosol | 1.1.1.251 | CLOINNGCF_016697325_10940 or CLOINNGCF_016697325_11640 or CLOINNGCF_016697325_12315 | -
Phosphofructokinase | ATP + D-Tagatose 6-phosphate => ADP + H+ + D-Tagatose 1,6-biphosphate | cytosol | 2.7.1.11, 2.7.1.144, 2.7.1.56 | CLOINNGCF_016697325_02760 or CLOINNGCF_016697325_16425 | -
Phosphogluconate phosphatase | 6-Phospho-D-gluconate + H2O => D-Gluconate + Phosphate | cytosol | - | CLOINNGCF_016697325_08940 | -
5-keto-D-gluconate 5-reductase | D-Gluconate + NAD+ <=> 5-Dehydro-D-gluconate + H+ + NADH | cytosol | - | CLOINNGCF_016697325_06235 | -
Hydroxypyruvate reductase (NADH) | H+ + Hydroxypyruvate + NADH => (R)-Glycerate + NAD+ | cytosol | 1.1.1.26, 1.1.1.29, 1.1.1.81 | CLOINNGCF_016697325_08025 or CLOINNGCF_016697325_08035 | -
Hydroxypyruvate reductase (NADPH) | H+ + Hydroxypyruvate + NADPH => (R)-Glycerate + NADP+ | cytosol | 1.1.1.79, 1.1.1.81 | CLOINNGCF_016697325_08025 | -
Ketoinositol reductase | 2-Inosose + H+ + NADPH => Myo-Inositol + NADP+ | cytosol | - | CLOINNGCF_016697325_06195 or CLOINNGCF_016697325_13120 | -
2-O-alpha-mannosyl-6-phosphate-D-glycerate hydrolase | H2O + 2(alpha-D-Mannosyl-6-phosphate)-D-glycerate => (R)-Glycerate + D-Mannose 6-phosphate | cytosol | 3.2.1.170 | CLOINNGCF_016697325_12690 | -
Mannose 6-phosphate phosphatase | H2O + D-Mannose 6-phosphate => D-Mannose + Phosphate | cytosol | - | CLOINNGCF_016697325_02630 or CLOINNGCF_016697325_04915 or CLOINNGCF_016697325_06260 or CLOINNGCF_016697325_08940 or CLOINNGCF_016697325_09050 | -
Hexokinase (D-mannose:ATP) | ATP + D-Mannose => ADP + H+ + D-Mannose 6-phosphate | cytosol | 2.7.1.1, 2.7.1.7 | CLOINNGCF_016697325_06175 | -
Phosphomannomutase | D-Mannose 1-phosphate <=> D-Mannose 6-phosphate | cytosol | 5.4.2.8 | CLOINNGCF_016697325_13795 | -
2-Oxobutanoate formate lyase | 2-Oxobutanoate + CoA => Formate + Propanoyl-CoA | cytosol | 2.3.1.54 | CLOINNGCF_016697325_18165 or CLOINNGCF_016697325_20000 or (CLOINNGCF_016697325_06600 and CLOINNGCF_016697325_18160) or (CLOINNGCF_016697325_06725 and CLOINNGCF_016697325_18160) or (CLOINNGCF_016697325_19220 and CLOINNGCF_016697325_19225) | -
Phosphate acetyltransferase | Phosphate + Propanoyl-CoA => CoA + Propanoyl phosphate | cytosol | 2.3.1.222, 2.3.1.8 | CLOINNGCF_016697325_08710 | -
Phosphoglycolate phosphatase | 2-Phosphoglycolate + H2O => Glycolate + Phosphate | cytosol | 3.1.3.18 | CLOINNGCF_016697325_05755 or CLOINNGCF_016697325_06185 or CLOINNGCF_016697325_13945 or CLOINNGCF_016697325_15885 | -
Glycolate oxidase | Glycolate + Menaquinone 8 => Glyoxylate + Menaquinol 8 | cytosol | - | - | -
Sucrose hydrolyzing enzyme | H2O + Sucrose => D-Fructose + D-Glucose | cytosol | 2.4.1.10, 2.4.1.4, 2.4.1.9, 3.2.1.10, 3.2.1.20, 3.2.1.26, 3.2.1.48 | CLOINNGCF_016697325_16500 | -
Trehalose-6-phosphate hydrolase | H2O + Alpha,alpha'-Trehalose 6-phosphate => D-Glucose 6-phosphate + D-Glucose | cytosol | 3.2.1.122, 3.2.1.93 | CLOINNGCF_016697325_10475 | -
Alpha,alpha-trehalase (periplasm) | H2O + Trehalose => 2 D-Glucose | periplasm | 3.2.1.28 | - | -
UDPglucose 4-epimerase | UDPglucose <=> UDPgalactose | cytosol | 5.1.3.2 | CLOINNGCF_016697325_13375 or CLOINNGCF_016697325_13475 or CLOINNGCF_016697325_13630 | -
Uridine hydrolase | H2O + Uridine => D-Ribose + Uracil | cytosol | 3.2.2.3 | CLOINNGCF_016697325_13985 | -
Xylose isomerase | D-Xylose <=> D-Xylulose | cytosol | 5.3.1.5 | - | -
Xylulokinase | ATP + D-Xylulose => ADP + H+ + D-Xylulose 5-phosphate | cytosol | 2.7.1.17 | CLOINNGCF_016697325_10930 | -
Amylomaltase (maltotriose) | Maltose + Maltotriose => D-Glucose + Maltotetraose | cytosol | 2.4.1.25 | CLOINNGCF_016697325_04515 | -
Amylomaltase (maltotetraose) | Maltose + Maltotetraose => D-Glucose + Maltopentaose | cytosol | 2.4.1.25 | CLOINNGCF_016697325_04515 | -
Amylomaltase (maltopentaose) | Maltose + Maltopentaose => D-Glucose + Maltohexaose | cytosol | 2.4.1.25 | CLOINNGCF_016697325_04515 | -
Amylomaltase (maltohexaose) | Maltose + Maltohexaose => D-Glucose + Maltoheptaose | cytosol | 2.4.1.25 | CLOINNGCF_016697325_04515 | -
Maltodextrin phosphorylase (maltoheptaose) | Maltoheptaose + Phosphate <=> D-Glucose 1-phosphate + Maltohexaose | cytosol | 2.4.1.1 | CLOINNGCF_016697325_04520 | -
Maltodextrin phosphorylase (maltopentaose) | Maltopentaose + Phosphate <=> D-Glucose 1-phosphate + Maltotetraose | cytosol | 2.4.1.1 | CLOINNGCF_016697325_04520 | -
Maltodextrin phosphorylase (maltohexaose) | Maltohexaose + Phosphate <=> D-Glucose 1-phosphate + Maltopentaose | cytosol | 2.4.1.1 | CLOINNGCF_016697325_04520 | -
Maltodextrin glucosidase (maltotetraose) | H2O + Maltotetraose => D-Glucose + Maltotriose | cytosol | - | - | -
Maltodextrin glucosidase (maltotriose) | H2O + Maltotriose => D-Glucose + Maltose | cytosol | 3.2.1.20 | - | -

Genes: CLOINNGCF_016697325_19640, CLOINNGCF_016697325_06235, CLOINNGCF_016697325_02020, CLOINNGCF_016697325_03720, CLOINNGCF_016697325_09015, CLOINNGCF_016697325_11575, CLOINNGCF_016697325_14455, CLOINNGCF_016697325_12555, CLOINNGCF_016697325_10360, CLOINNGCF_016697325_13985, CLOINNGCF_016697325_04955, CLOINNGCF_016697325_09670, CLOINNGCF_016697325_10065, CLOINNGCF_016697325_12380, CLOINNGCF_016697325_09305, CLOINNGCF_016697325_11370, CLOINNGCF_016697325_04050, CLOINNGCF_016697325_08940, CLOINNGCF_016697325_14270, CLOINNGCF_016697325_04515, CLOINNGCF_016697325_06020, CLOINNGCF_016697325_06730, CLOINNGCF_016697325_10060, CLOINNGCF_016697325_08410, CLOINNGCF_016697325_03160, CLOINNGCF_016697325_03395, CLOINNGCF_016697325_03940, CLOINNGCF_016697325_05030, CLOINNGCF_016697325_06370, CLOINNGCF_016697325_06855, CLOINNGCF_016697325_07105, CLOINNGCF_016697325_14770, CLOINNGCF_016697325_18030, CLOINNGCF_016697325_18035, CLOINNGCF_016697325_10385, CLOINNGCF_016697325_09770, CLOINNGCF_016697325_09320, CLOINNGCF_016697325_09765, CLOINNGCF_016697325_15955, CLOINNGCF_016697325_05885, CLOINNGCF_016697325_09315, CLOINNGCF_016697325_13790, CLOINNGCF_016697325_13990, CLOINNGCF_016697325_15245, CLOINNGCF_016697325_15390, CLOINNGCF_016697325_15430, CLOINNGCF_016697325_02630, CLOINNGCF_016697325_04915, CLOINNGCF_016697325_06865, CLOINNGCF_016697325_06260, CLOINNGCF_016697325_09050, CLOINNGCF_016697325_09330, CLOINNGCF_016697325_13710, CLOINNGCF_016697325_16895, CLOINNGCF_016697325_16500, CLOINNGCF_016697325_15545, CLOINNGCF_016697325_16425, CLOINNGCF_016697325_00220, CLOINNGCF_016697325_13805, CLOINNGCF_016697325_04930, CLOINNGCF_016697325_10080, CLOINNGCF_016697325_14035, CLOINNGCF_016697325_15630, CLOINNGCF_016697325_15635, CLOINNGCF_016697325_17075, CLOINNGCF_016697325_10940, CLOINNGCF_016697325_11640, CLOINNGCF_016697325_12315, CLOINNGCF_016697325_15055, CLOINNGCF_016697325_01790, CLOINNGCF_016697325_06175, CLOINNGCF_016697325_16495, CLOINNGCF_016697325_08025, CLOINNGCF_016697325_08035, CLOINNGCF_016697325_06195, CLOINNGCF_016697325_13120, CLOINNGCF_016697325_07975, CLOINNGCF_016697325_07980, CLOINNGCF_016697325_08100, CLOINNGCF_016697325_19450, CLOINNGCF_016697325_15350, CLOINNGCF_016697325_15535, CLOINNGCF_016697325_19345, CLOINNGCF_016697325_12690, CLOINNGCF_016697325_04520, CLOINNGCF_016697325_18165, CLOINNGCF_016697325_20000, CLOINNGCF_016697325_06600, CLOINNGCF_016697325_18160, CLOINNGCF_016697325_06725, CLOINNGCF_016697325_19220, CLOINNGCF_016697325_19225, CLOINNGCF_016697325_02760, CLOINNGCF_016697325_05755, CLOINNGCF_016697325_06185, CLOINNGCF_016697325_13945, CLOINNGCF_016697325_15885, CLOINNGCF_016697325_11535, CLOINNGCF_016697325_12425, CLOINNGCF_016697325_16755, CLOINNGCF_016697325_13795, CLOINNGCF_016697325_20515, CLOINNGCF_016697325_18230, CLOINNGCF_016697325_08710, CLOINNGCF_016697325_08725, CLOINNGCF_016697325_06415, CLOINNGCF_016697325_08385, CLOINNGCF_016697325_11610, CLOINNGCF_016697325_11735, CLOINNGCF_016697325_11710, CLOINNGCF_016697325_16885, CLOINNGCF_016697325_19190, CLOINNGCF_016697325_10475, CLOINNGCF_016697325_13375, CLOINNGCF_016697325_13475, CLOINNGCF_016697325_13630, CLOINNGCF_016697325_08380, CLOINNGCF_016697325_10930